Transport in an organism or community that the file does not name
Subsystem of Automatically generated model for Zebrafish-Muscle-dko - Zebrafish-Muscle-dko (SimonLammmm/ad-pd-retinoid), a genome-scale metabolic model of an organism or community that the file does not name. It holds 45 reactions.
The model file names no subsystems; reactions are grouped by the subsystem or pathway that their identifiers have in BiGG, VMH, KEGG or MetaCyc, so a group may be only a fragment of its pathway.

reaction | equation | compartment | EC | gene rule | PMID
Transport of Copper [Golgi membrane] | Cu2+ [Golgi apparatus lumen] -> Cu2+ [cytoplasm] | several | - | - | -
Transport of Calcium cation [endoplasmic reticulum membrane] | Calcium [endoplasmic reticulum lumen] -> Calcium [cytoplasm] | several | - | - | -
Transport of Calcium cation [plasma membrane] | Calcium [extracellular space] -> Calcium [cytoplasm] | several | - | - | -
Transport of Thioredoxin disulfide [nuclear membrane] | Oxidized thioredoxin [nucleoplasm] -> Oxidized thioredoxin [cytoplasm] | several | - | - | -
Transport of Nicotinamide D-ribonucleotide [peroxisomal membrane] | NMN [peroxisomal matrix] -> NMN [cytoplasm] | several | - | - | -
Transport of 5-Hydroxy-L-tryptophan [plasma membrane] | 5htrp c [extracellular space] -> 5htrp c [cytoplasm] | several | - | - | -
Transport of L-Adrenaline [plasma membrane] | Adrnl c [extracellular space] -> Adrnl c [cytoplasm] | several | - | - | -
Transport of Pantetheine 4'-phosphate [plasma membrane] | Pantetheine 4'-phosphate [extracellular space] -> Pantetheine 4'-phosphate [cytoplasm] | several | - | - | -
Transport of beta-D-Fructose [plasma membrane] | Beta-D-fructose [extracellular space] -> Beta-D-fructose [cytoplasm] | several | - | - | -
Transport of 16-Glucuronide-estriol [plasma membrane] | Estriolglc c [extracellular space] -> Estriolglc c [cytoplasm] | several | - | - | -
Transport of Arsenite [endoplasmic reticulum membrane] | Arsenite [endoplasmic reticulum lumen] -> Arsenite [cytoplasm] | several | - | - | -
Transport of Testosterone glucuronide [plasma membrane] | Tststeroneglc c [extracellular space] -> Tststeroneglc c [cytoplasm] | several | - | - | -
Transport of Androsterone glucuronide [plasma membrane] | Andrstrnglc c [extracellular space] -> Andrstrnglc c [cytoplasm] | several | - | - | -
Transport of Etiocholan-3alpha-ol-17-one 3-glucuronide [plasma membrane] | Ahandrostanglc c [extracellular space] -> Ahandrostanglc c [cytoplasm] | several | - | - | -
Transport of Phosphatidylserine [mitochondrial membrane] | Phosphatidylserine [membrane] -> Phosphatidylserine [mitochondrial inner membrane] | several | - | - | -
Transport of Heme [plasma membrane] | Protoheme [cytoplasm] -> Protoheme [extracellular space] | several | - | - | -
Transport of GTP [plasma membrane] | GTP [cytoplasm] -> GTP [extracellular space] | several | - | - | -
Transport of CTP [plasma membrane] | CTP [cytoplasm] -> CTP [extracellular space] | several | - | - | -
Transport of UTP [plasma membrane] | UTP [cytoplasm] -> UTP [extracellular space] | several | - | - | -
Transport of Dimethylallyl diphosphate [peroxisomal membrane] | Dimethylallyl diphosphate [peroxisomal matrix] -> Dimethylallyl diphosphate [cytoplasm] | several | - | - | -
Transport of Thioredoxin [nuclear membrane] | Reduced thioredoxin [cytoplasm] -> Reduced thioredoxin [nucleoplasm] | several | - | - | -
Transport of dTTP [plasma membrane] | DTTP [cytoplasm] -> DTTP [extracellular space] | several | - | - | -
Transport of L-Cystine [plasma membrane] | L-Cystine [cytoplasm] -> L-Cystine [extracellular space] | several | - | - | -
Transport of Deoxyuridine [mitochondrial membrane] | Deoxyuridine [cytoplasm] -> Deoxyuridine [mitochondrial matrix] | several | - | - | -
Transport of Xanthosine 5'-phosphate [plasma membrane] | Xanthosine 5'-phosphate [cytoplasm] -> Xanthosine 5'-phosphate [extracellular space] | several | - | - | -
Transport of Dephospho-CoA [plasma membrane] | Dephospho-CoA [cytoplasm] -> Dephospho-CoA [extracellular space] | several | - | - | -
Transport of (R)-5-Diphosphomevalonate [peroxisomal membrane] | R 5-Diphosphomevalonate C6H10O10P2 [cytoplasm] -> R 5-Diphosphomevalonate C6H10O10P2 [peroxisomal matrix] | several | - | - | -
Transport of Acetylcholine [plasma membrane] | Ach c [extracellular space] -> Ach c [cytoplasm] | several | - | - | -
Mono-acylglycerol transport | Monoacylglycerol [cytoplasm] <-> 3 Monoacylglycerol [extracellular space] | several | - | - | -
L-arginine transport via diffusion (extracellular to cytosol) | L-Arginine [extracellular space] -> L-Arginine [cytoplasm] | several | - | - | -
chloride transport via bicarbonate countertransport (1:2) | 2 Bicarbonate [cytoplasm] + Chloride [extracellular space] -> 2 Bicarbonate [extracellular space] + Chloride [cytoplasm] | several | - | - | -
L-carnitine transport via diffusion, irreversible | L-Carnitine [extracellular space] -> L-Carnitine [cytoplasm] | several | - | - | -
L-cysteine/glycine reversible exchanger | Glycine [extracellular space] + L-Cysteine [cytoplasm] <-> Glycine [cytoplasm] + L-Cysteine [extracellular space] | several | - | - | -
D-alanine transport via proton symport | H+ [extracellular space] + D-Alanine [extracellular space] <-> H+ [cytoplasm] + D-Alanine [cytoplasm] | several | - | - | -
formate mitochondrial transport | Formate [mitochondrial matrix] <-> Formate [cytoplasm] | several | - | - | -
glucose transport (uniport) | D-glucose [extracellular space] <-> D-glucose [cytoplasm] | several | - | - | -
L-lysine transport via diffusion (extracellular to cytosol) | L-Lysine [extracellular space] -> L-Lysine [cytoplasm] | several | - | - | -
Exchange oxygen, endoplasmicreticulum | O2 [cytoplasm] <-> O2 [endoplasmic reticulum lumen] | several | - | - | -
transport of ferrous iron into blood [cytosol] | Fe3+ [cytoplasm] -> Fe3+ [extracellular space] | several | - | - | -
phosphatidylcholine transport transported in chylomicrons into lymph | Phosphatidylcholine [cytoplasm] -> Phosphatidylcholine [extracellular space] | several | - | - | -
Uncoupling protein [mitochondria] | H+ [mitochondrial intermembrane space] -> H+ [mitochondrial matrix] | several | - | - | -
transport of fatty acid[peroxisome] | Fatty acid [cytoplasm] -> R total [extracellular space] | several | - | - | -
[plasma membrane] | ATP [cytoplasm] + CoA [cytoplasm] + R total [extracellular space] -> Diphosphate [cytoplasm] + AMP [cytoplasm] + Acyl-CoA [cytoplasm] | several | - | - | -
Transport of L-Ornithine [plasma membrane] | Ornithine [cytoplasm] -> Ornithine [extracellular space] | several | - | - | -
ornithine transport via diffusion (extracellular to cytosol) | Ornithine [extracellular space] -> Ornithine [cytoplasm] | several | - | - | -